Cardiolipin Biosynthesis CL(14:0/24:0/i-24:0/a-25:0) (SMP0299578)

Organism: Mus musculus
Category: Metabolite Pathway / Metabolic

Description
Cardiolipin (CL) is an important component of the inner mitochondrial membrane where it constitutes about 20% of the total lipid composition. It is essential for the optimal function of numerous enzymes that are involved in mitochondrial energy metabolism (Wikipedia). Cardiolipin biosynthesis occurs mainly in the mitochondria, but there also exists an alternative synthesis route for CDP-diacylglycerol that takes place in the endoplasmic reticulum. This second route may supplement this pathway. All membrane-localized enzymes are coloured dark green in the image. First, dihydroxyacetone phosphate (or glycerone phosphate) from glycolysis is used by the cytosolic enzyme glycerol-3-phosphate dehydrogenase [NAD(+)] to synthesize sn-glycerol 3-phosphate. Second, the mitochondrial outer membrane enzyme glycerol-3-phosphate acyltransferase esterifies an acyl-group to the sn-1 position of sn-glycerol 3-phosphate to form 1-acyl-sn-glycerol 3-phosphate (lysophosphatidic acid or LPA). Third, the enzyme 1-acyl-sn-glycerol-3-phosphate acyltransferase converts LPA into phosphatidic acid (PA or 1,2-diacyl-sn-glycerol 3-phosphate) by esterifying an acyl-group to the sn-2 position of the glycerol backbone. PA is then transferred to the inner mitochondrial membrane to continue cardiolipin synthesis. Fourth, magnesium-dependent phosphatidate cytidylyltransferase catalyzes the conversion of PA into CDP-diacylglycerol. Fifth, CDP-diacylglycerol--glycerol-3-phosphate 3-phosphatidyltransferase synthesizes phosphatidylglycerophosphate (PGP). Sixth, phosphatidylglycerophosphatase and protein-tyrosine phosphatase dephosphorylates PGP to form phosphatidylglycerol (PG). Last, cardiolipin synthase catalyzes the synthesis of cardiolipin by transferring a phosphatidyl group from a second CDP-diacylglycerol to PG. It requires a divalent metal cation cofactor.

References
PMID 3027100, PMID 3755721, PMID 3015943, PMID 1721057, PMID 16682971, PMID 16141072